Transport, solvent extrusion in an organism or community that the file does not name
Subsystem of SRR9205717.asm1 (Gibbons-Lab/2021_microbiome_course_data), a genome-scale metabolic model of an organism or community that the file does not name. It holds 16 reactions and 6 genes.
The model file names no subsystems; reactions are grouped by the subsystem or pathway that their identifiers have in BiGG, VMH, KEGG or MetaCyc, so a group may be only a fragment of its pathway.

- Ampicillin [cytosol] + H+ [periplasm] -> Ampicillin [extracellular space] + H+ [cytosol]. Ampicilin  transport out via proton antiport TtgABC system  cytoplasmexternal, encoded by k141_95_18 or (k141_108_29 and k141_113_11 and k141_34_26).
- Ampicillin [periplasm] + H+ [periplasm] -> Ampicillin [extracellular space] + H+ [cytosol]. Ampicilin  transport out via proton antiport TtgABC system  periplasmexternal, encoded by k141_95_18 or (k141_108_29 and k141_113_11 and k141_34_26).
- Chloramphenicol [cytosol] + H+ [periplasm] -> Chloramphenicol [extracellular space] + H+ [cytosol]. Chloramphenicol extrusion, encoded by k141_95_18 or (k141_108_29 and k141_113_11 and k141_34_26).
- ATP [cytosol] + Chloramphenicol [cytosol] + H2O [cytosol] -> ADP [cytosol] + Chloramphenicol [extracellular space] + H+ [cytosol] + Phosphate [cytosol]. Chloramphenicol extrusion via ABC system, encoded by k141_98_158.
- Formaldehyde [cytosol] + H+ [periplasm] -> Formaldehyde [extracellular space] + H+ [cytosol]. Formaldehyde extrusion pump, encoded by k141_108_29 and k141_113_11 and k141_34_26.
- Formaldehyde [cytosol] + H+ [periplasm] -> Formaldehyde [periplasm] + H+ [cytosol]. Formaldehyde extrusion  pp, encoded by k141_119_19.
- H+ [periplasm] + Indole [cytosol] -> H+ [cytosol] + Indole [extracellular space]. Indole transport out via proton antiport  cytosolexternal, encoded by k141_95_18 or (k141_108_29 and k141_113_11 and k141_34_26).
- H+ [periplasm] + Indole [periplasm] -> H+ [cytosol] + Indole [extracellular space]. Indole transport out via proton antiport  periplasmexternal, encoded by k141_95_18 or (k141_108_29 and k141_113_11 and k141_34_26).
- H+ [periplasm] + M-Xylene [cytosol] -> H+ [cytosol] + M-Xylene [extracellular space]. M xylene  transport out via proton antiport  cytosolexternal, encoded by k141_95_18 or (k141_108_29 and k141_113_11 and k141_34_26).
- H+ [periplasm] + M-Xylene [periplasm] -> H+ [cytosol] + M-Xylene [extracellular space]. M xylene transport out via proton antiport  periplasmexternal, encoded by k141_95_18 or (k141_108_29 and k141_113_11 and k141_34_26).
- ATP [cytosol] + H2O [cytosol] + Phenylethyl alcohol [cytosol] -> ADP [cytosol] + H+ [cytosol] + Phenylethyl alcohol [extracellular space] + Phosphate [cytosol]. Phenylethanol extrusiont via ABC system, encoded by k141_98_158.
- H+ [periplasm] + P-methyltoluene [cytosol] -> H+ [cytosol] + P-methyltoluene [extracellular space]. P xylene  transport out via proton antiport  cytosolexternal, encoded by k141_95_18 or (k141_108_29 and k141_113_11 and k141_34_26).
- H+ [periplasm] + P-methyltoluene [periplasm] -> H+ [cytosol] + P-methyltoluene [extracellular space]. P xylene transport out via proton antiport  periplasmexternal, encoded by k141_95_18 or (k141_108_29 and k141_113_11 and k141_34_26).
- H+ [periplasm] + Toluene [cytosol] -> H+ [cytosol] + Toluene [extracellular space]. Toluene  transport out via proton antiport  cytosolexternal, encoded by k141_95_18 or (k141_108_29 and k141_113_11 and k141_34_26).
- H+ [periplasm] + Toluene [periplasm] -> H+ [cytosol] + Toluene [extracellular space]. Toluene transport out via proton antiport  periplasmexternal, encoded by k141_95_18 or (k141_108_29 and k141_113_11 and k141_34_26).
- H+ [periplasm] + Tetracycline [cytosol] -> H+ [cytosol] + Tetracycline [extracellular space]. Tetracycline transport via TtgABC  system, encoded by k141_95_18 or (k141_108_29 and k141_113_11 and k141_34_26).

Genes: k141_95_18, k141_108_29, k141_113_11, k141_34_26, k141_98_158, k141_119_19